SRR9220164.asm1 (Gibbons-Lab/2021_microbiome_course_data): Lysine biosynthesis
Organism: an organism or community that the file does not name
4 reactions and 2 genes.
The model file names no subsystems; reactions are grouped by the subsystem or pathway that their identifiers have in BiGG, VMH, KEGG or MetaCyc, so a group may be only a fragment of its pathway.

1. AACT
   Acetyl-CoA + 2-Oxoglutarate + H2O + 2 H+ <-> CoA + 2 Hydroxybutane 1 2 4 tricarboxylate C7H7O7  (cytosol)
   Genes: k141_298_36

2. HCITI
   2 Hydroxybutane 1 2 4 tricarboxylate C7H7O7 <-> Homoisocitrate C7H7O7  (cytosol)

3. HICITD
   Homoisocitrate C7H7O7 + NAD+ <-> 2 Oxoadipate + CO2 + 3 H+ + NADH  (cytosol)
   Genes: k141_298_36

4. Dihydrodipicolinate reductase (NADH) reversible, EC 1.3.1.26
   2,3-Dihydrodipicolinate + H+ + NADH -> NAD+ + 2,3,4,5-Tetrahydrodipicolinate  (cytosol)
   Genes: k141_298_80